v4.1.2 (Halion1/dFBA-Y.lipo): Lysine biosynthesis
Organism: Yarrowia lipolytica
16 reactions and 13 genes.

1. aspartate kinase (y000215), EC 2.7.2.4
   ATP + L-aspartate -> 4-phospho-L-aspartate + ADP  (cytoplasm)
   Genes: YALI0D11704g
   Evidence: PMID 9315655
   Note: Reaction included due to orthology and bidirectional BLAST with S. cerevisiae gene, added by getModelFromHomology

2. aspartate-semialdehyde dehydrogenase (y000219), EC 1.2.1.11
   4-phospho-L-aspartate + H+ + NADPH -> L-aspartate 4-semialdehyde + NADP(+) + phosphate  (cytoplasm)
   Genes: YALI0D13596g
   Evidence: PMID 2570346
   Note: Reaction included due to orthology and bidirectional BLAST with S. cerevisiae gene, added by getModelFromHomology

3. homoserine dehydrogenase (NADH) (y000546), EC 1.1.1.3
   H+ + L-aspartate 4-semialdehyde + NADH -> L-homoserine + NAD  (cytoplasm)
   Genes: YALI0D01089g
   Evidence: PMID 8500624, 11341914
   Note: Reaction included due to orthology and bidirectional BLAST with S. cerevisiae gene, added by getModelFromHomology

4. homoserine dehydrogenase (NADP) (y000547), EC 1.1.1.3
   H+ + L-aspartate 4-semialdehyde + NADPH -> L-homoserine + NADP(+)  (cytoplasm)
   Genes: YALI0D01089g
   Evidence: PMID 8500624
   Note: Reaction included due to orthology and bidirectional BLAST with S. cerevisiae gene, added by getModelFromHomology

5. homocitrate synthase (y000543), EC 2.3.3.14
   2-oxoglutarate + acetyl-CoA + H2O -> CoA + H+ + homocitrate  (nucleus)
   Genes: YALI0F31075g
   Note: Reaction included due to orthology and bidirectional BLAST with S. cerevisiae gene, added by getModelFromHomology

6. homocitrate synthase (y001838), EC 2.3.3.14
   2-oxoglutarate + acetyl-CoA + H2O -> CoA + H+ + homocitrate  (mitochondrion)
   Genes: YALI0F31075g
   Note: Reaction included due to orthology and bidirectional BLAST with S. cerevisiae gene, added by getModelFromHomology

7. 2-methylcitrate dehydratase (y000027), EC 4.2.1.36
   homocitrate <-> but-1-ene-1,2,4-tricarboxylic acid + H2O  (mitochondrion)
   Genes: YALI0E02728g
   Evidence: PMID 5908136
   Note: Reaction included due to orthology and bidirectional BLAST with S. cerevisiae gene, added by getModelFromHomology

8. homoacontinate hydratase (y000542), EC 4.2.1.36
   but-1-ene-1,2,4-tricarboxylic acid + H2O <-> homoisocitrate  (mitochondrion)
   Genes: YALI0E02728g
   Evidence: PMID 2507177
   Note: Reaction included due to orthology and bidirectional BLAST with S. cerevisiae gene, added by getModelFromHomology

9. homoisocitrate dehydrogenase (y000545), EC 1.1.1.87
   homoisocitrate + NAD -> 2-oxoadipic acid + CO2 + H+ + NADH  (mitochondrion)
   Genes: YALI0D10593g
   Evidence: PMID 10714900
   Note: Reaction included due to orthology and bidirectional BLAST with S. cerevisiae gene, added by getModelFromHomology

10. 2-aminoadipate transaminase (y000018), EC 2.6.1.39, 2.6.1.57, 2.6.1.7
   2-oxoadipic acid + L-glutamate <-> 2-oxoglutarate + L-2-aminoadipate  (cytoplasm)
   Genes: YALI0E08360g or YALI0E20977g or YALI0E28787g
   Evidence: PMID 10714900, 19342587
   Note: Reaction included due to orthology and bidirectional BLAST with S. cerevisiae gene, added by getModelFromHomology

11. phenylalanine transaminase (y000851), EC 2.6.1.39, 2.6.1.57
   2-oxoglutarate + L-phenylalanine <-> keto-phenylpyruvate + L-glutamate  (cytoplasm)
   Genes: YALI0E20977g
   Evidence: PMID 9491082, 9491083
   Note: Reaction included due to orthology and bidirectional BLAST with S. cerevisiae gene, added by getModelFromHomology

12. saccharopine dehydrogenase (NADP, L-glutamate forming) (y000989), EC 1.5.1.10
   H+ + L-allysine + L-glutamate + NADPH -> H2O + L-saccharopine + NADP(+)  (cytoplasm)
   Genes: YALI0D22891g
   Evidence: PMID 3123231
   Note: Reaction included due to orthology and bidirectional BLAST with S. cerevisiae gene, added by getModelFromHomology

13. saccharopine dehydrogenase (NAD, L-lysine forming) (y000988), EC 1.5.1.7
   H2O + L-saccharopine + NAD -> 2-oxoglutarate + H+ + L-lysine + NADH  (cytoplasm)
   Genes: YALI0B15444g
   Evidence: PMID 3928261
   Note: Reaction included due to orthology and bidirectional BLAST with S. cerevisiae gene, added by getModelFromHomology

14. tryptophan transaminase (y001056), EC 2.6.1.39, 2.6.1.57
   2-oxoglutarate + L-tryptophan -> indole-3-pyruvate + L-glutamate  (cytoplasm)
   Genes: YALI0E20977g
   Evidence: PMID 9491082, 9491083
   Note: Reaction included due to orthology and bidirectional BLAST with S. cerevisiae gene, added by getModelFromHomology

15. tyrosine transaminase (y001063), EC 2.6.1.39, 2.6.1.57
   3-(4-hydroxyphenyl)pyruvate + L-glutamate <-> 2-oxoglutarate + L-tyrosine  (cytoplasm)
   Genes: YALI0E20977g
   Evidence: PMID 9491082, 9491083
   Note: Reaction included due to orthology and bidirectional BLAST with S. cerevisiae gene, added by getModelFromHomology

16. L-aminoadipate-semialdehyde dehydrogenase (NADPH) (y000678), EC 1.2.1.31, 1.2.1.95, 2.7.8.7
   ATP + H+ + L-2-aminoadipate + NADPH -> AMP + diphosphate + L-allysine + NADP(+)  (cytoplasm)
   Genes: YALI0E06457g and YALI0E09306g
   Evidence: PMID 3928261
   Note: Reaction included due to orthology with S. cerevisiae gene, added by getModelFromHomology

Genes: YALI0E08360g, YALI0E20977g, YALI0E28787g, YALI0E02728g, YALI0D11704g, YALI0D13596g, YALI0F31075g, YALI0D10593g, YALI0D01089g, YALI0E06457g, YALI0E09306g, YALI0B15444g, YALI0D22891g